AGORA 1.03 Lactococcus lactis subsp. lactis Il1403: Pyrimidine synthesis
Organism: Lactococcus lactis subsp. lactis Il1403
24 reactions and 17 genes.

1. Carbamoyl-Phosphate Synthase (Glutamine-Hydrolysing), EC 6.3.5.5
   2 ATP + L-glutamine + H2O + Bicarbonate => 2 ADP + Carbamoyl phosphate + L-glutamate(1-) + 2 H+ + phosphate  (cytosol)
   Genes: 272623.1.peg.1398 or 272623.1.peg.1643

2. aspartate carbamoyltransferase, EC 2.1.3.2
   L-aspartate(1-) + Carbamoyl phosphate => N-Carbamoyl-L-aspartate + H+ + phosphate  (cytosol)
   Genes: 272623.1.peg.1644

3. Dihydroorotase, EC 3.5.2.3
   (S)-dihydroorotate + H2O <=> N-Carbamoyl-L-aspartate + H+  (cytosol)
   Genes: 272623.1.peg.1101

4. CTP Synthase (Glutamine), EC 6.3.4.2
   ATP + L-glutamine + H2O + UTP => ADP + CTP + L-glutamate(1-) + 2 H+ + phosphate  (cytosol)
   Genes: 272623.1.peg.506

5. dihydoorotic acid dehydrogenase (quinone8)
   (S)-dihydroorotate + Ubiquinone-8 => Orotate + Ubiquinol-8  (cytosol)
   Genes: 272623.1.peg.1382

6. Orotidine-5-phosphate pyrophosphate phosphoribosyltransferase
   Orotate + 5-Phospho-alpha-D-ribose 1-diphosphate => Orotidine 5-phosphate + Diphosphate  (cytosol)
   Genes: 272623.1.peg.1100

7. Orotidine-5-Phosphate Decarboxylase, EC 4.1.1.23
   H+ + Orotidine 5-phosphate => CO2 + UMP  (cytosol)
   Genes: 272623.1.peg.1380

8. dihydroorotic acid (menaquinone-8)
   (S)-dihydroorotate + Menaquinone 8 => Menaquinol 8 + Orotate  (cytosol)
   Genes: 272623.1.peg.1382

9. Fumarate dependent DHORD, EC 1.3.98.1
   (S)-dihydroorotate + Fumarate => Orotate + Succinate  (cytosol)
   Genes: 272623.1.peg.1381 or 272623.1.peg.1594

10. Uridine Kinase (ATP:Uridine), EC 2.7.1.213, 2.7.1.48
   ATP + Uridine => ADP + H+ + UMP  (cytosol)
   Genes: g.613.peg.397

11. cytidine kinase (dCTP:Cytidine)
   Cytidine + dCTP => CMP + dCDP + H+  (cytosol)
   Genes: g.613.peg.397

12. cytidine kinase (dUTP:Cytidine)
   Cytidine + dUTP => CMP + dUDP + H+  (cytosol)
   Genes: g.613.peg.397

13. cytidine kinase (dATP:Cytidine)
   Cytidine + dATP => CMP + dADP + H+  (cytosol)
   Genes: g.613.peg.397

14. cytidine kinase (dGTP:Cytidine)
   Cytidine + dGTP => CMP + dGDP + H+  (cytosol)
   Genes: g.613.peg.397

15. cytidine kinase (dTTP:Cytidine)
   Cytidine + dTTP => CMP + dTDP + H+  (cytosol)
   Genes: g.613.peg.397

16. uridine kinase (GTP:Uridine), EC 2.7.1.48
   GTP + Uridine => GDP + H+ + UMP  (cytosol)
   Genes: g.613.peg.397

17. Urik3, EC 2.7.1.48
   ITP(3-) + Uridine => H+ + IDP(3-) + UMP  (cytosol)
   Genes: g.613.peg.397

18. uridine kinase (UTP:Uridine)
   Uridine + UTP => H+ + UDP + UMP  (cytosol)
   Genes: g.613.peg.397

19. uridine kinase (dCTP:Uridine)
   dCTP + Uridine => dCDP + H+ + UMP  (cytosol)
   Genes: g.613.peg.397

20. uridine kinase (dUTP:Uridine)
   dUTP + Uridine => dUDP + H+ + UMP  (cytosol)
   Genes: g.613.peg.397

21. uridine kinase (dATP:Uridine)
   dATP + Uridine => dADP + H+ + UMP  (cytosol)
   Genes: g.613.peg.397

22. uridine kinase (dGTP:Uridine)
   dGTP + Uridine => dGDP + H+ + UMP  (cytosol)
   Genes: g.613.peg.397

23. uridine kinase (dTTP:Uridine)
   dTTP + Uridine => dTDP + H+ + UMP  (cytosol)
   Genes: g.613.peg.397

24. yUMP synthetase
   alpha-D-Ribose 5-phosphate + uracil <=> H2O + Pseudouridine 5-phosphate  (cytosol)
   Genes: (g.613.peg.262 and g.613.peg.1592) or (g.613.peg.784 and g.613.peg.222 and unknown gene and g.613.peg.1813 and unknown gene and g.613.peg.811)